Folate Metabolism in an organism or community that the file does not name
Subsystem of P_capillosus (behzadk/ParaGEM), a genome-scale metabolic model of an organism or community that the file does not name. It holds 11 reactions and 7 genes.
The model file names no subsystems; reactions are grouped by the subsystem or pathway that their identifiers have in BiGG, VMH, KEGG or MetaCyc, so a group may be only a fragment of its pathway.

1. Formate-tetrahydrofolate ligase, EC 6.3.4.3
   ATP + Formate + 5,6,7,8-Tetrahydrofolate -> 10-Formyltetrahydrofolate + ADP + Phosphate  (cytosol)
   Genes: EDN02031_1

2. Methenyltetrahydrofolate cyclohydrolase, EC 3.5.4.9
   H2O + 5,10-Methenyltetrahydrofolate <-> 10-Formyltetrahydrofolate + H+  (cytosol)
   Genes: EDN00246_1

3. Methylenetetrahydrofolate dehydrogenase (NADP), EC 1.5.1.5
   5,10-Methylenetetrahydrofolate + NADP+ <-> 5,10-Methenyltetrahydrofolate + NADPH  (cytosol)
   Genes: EDN00246_1

4. Tetrahydrofolate aminomethyltransferase, EC 2.1.2.10
   H2O + 5,10-Methenyltetrahydrofolate -> 5-Formyltetrahydrofolate + H+  (cytosol)
   Genes: EDN00273_1

5. 5 formethyltetrahydrofolate cyclo ligase, EC 6.3.3.2
   5-Formyltetrahydrofolate + ATP -> ADP + 5,10-Methenyltetrahydrofolate + Phosphate  (cytosol)
   Genes: EDN01300_1

6. Methylenetetrahydrofolate dehydrogenase  NAD, EC 1.5.1.15
   5,10-Methylenetetrahydrofolate + NAD+ -> 5,10-Methenyltetrahydrofolate + NADH  (cytosol)
   Genes: EDN00535_1

7. 5,10-methylenetetrahydrofolate reductase (NADH), EC 1.5.1.20
   2 H+ + 5,10-Methylenetetrahydrofolate + NADH -> 5-Methyltetrahydrofolate + NAD+  (cytosol)
   Genes: EDM98826_1

8. 5,10-methylenetetrahydrofolate reductase (NADH), EC 1.5.1.20
   H+ + 5,10-Methylenetetrahydrofolate + NADH -> 5-Methyltetrahydrofolate + NAD+  (cytosol)
   Genes: EDM98826_1

9. 5 10 methylenetetrahydrofolatereductase  NADPH, EC 1.5.1.20
   2 H+ + 5,10-Methylenetetrahydrofolate + NADPH -> 5-Methyltetrahydrofolate + NADP+  (cytosol)
   Genes: EDM98826_1

10. Dihydrofolate reductase
   7,8-Dihydrofolate + NADP+ <-> NADPH + Folate  (cytosol)
   Genes: EDM97928_1

11. Folate reductase, EC 1.5.1.3
   NADPH + Folate -> 7,8-Dihydrofolate + NADP+  (cytosol)
   Genes: EDM97928_1

Genes: EDM97928_1, EDN01300_1, EDN02031_1, EDN00246_1, EDN00535_1, EDM98826_1, EDN00273_1